iBsu1103 (RogerRln/LP-Finding-limiting-Rxns): Reactions with no subsystem (part 7 of 8)
Organism: an organism or community that the file does not name
1439 reactions and 1106 genes.

- H2O + 2',3'-Cyclic GMP -> Gp in the cytosol. 2',3'-Cyclic GMP 3'-nucleotidohydrolase (EC 3.1.4.16), encoded by peg.784.
- H+ [extracellular] + Gp [extracellular] <-> H+ [cytosol] + Gp [cytosol]. Guanosine 3'-phsophate transport in/out via proton symport, encoded by (BIOLOGIN) or (OPEN) or (PROBLEM).
- H2O + Gp -> Phosphate + H+ + Guanosine in the cytosol. Guanosine 3'-phosphate phosphohydrolase (EC 3.1.3.6), encoded by (peg.784) or (peg.733).
- H+ [extracellular] + L-Rhamnose [extracellular] <-> H+ [cytosol] + L-Rhamnose [cytosol]. L-rhamnose transport via proton symport, encoded by (peg.697 and peg.698 and peg.699) or (peg.711).
- L-Rhamnose <-> L-Rhamnulose in the cytosol. L-Rhamnose ketol-isomerase (EC 5.3.1.14), encoded by peg.3121.
- ATP + L-Rhamnulose <-> ADP + L-Rhamnulose 1-phosphate in the cytosol. ATP:L-rhamnulose 1-phosphotransferase (EC 2.7.1.5), encoded by peg.3123.
- ADP [cytosol] + Phosphate [cytosol] + 4 H+ [extracellular] <-> H2O [cytosol] + ATP [cytosol] + 3 H+ [cytosol]. ATP synthase (four protons for one ATP) (EC 3.6.3.14), encoded by peg.3687 and peg.3688 and peg.3689 and peg.3690 and peg.3691 and peg.3692 and peg.3693 and peg.3694 and peg.3695.
- H+ [extracellular] + ARSENOBETAINE [extracellular] <-> H+ [cytosol] + ARSENOBETAINE [cytosol]. arsenobetaine transport in via proton symport, encoded by peg.3010.
- H2O + NG,NG-Dimethyl-L-arginine -> Citrulline + (CH3)2NH in the cytosol. NG,NG-Dimethyl-L-arginine dimethylamidohydrolase (EC 3.5.3.18), encoded by peg.1304.
- H2O [cytosol] + ATP [cytosol] + Vitamin B12 [extracellular] -> ADP [cytosol] + Phosphate [cytosol] + H+ [cytosol] + Vitamin B12 [cytosol]. Vitamin ABC transport, encoded by peg.3322 and peg.3323 and peg.3324.
- NADH + O2 + 2 H+ + 4-Hydroxymethylsalicylate -> H2O + NAD + CO2 + 4-Hydroxymethylcatechol in the cytosol. salicylate,NADH:oxygen oxidoreductase (EC 1.14.13.1), encoded by peg.723.
- H2O + NAD + Imidazole acetaldehyde <-> NADH + 2 H+ + 4-Imidazoleacetate in the cytosol. Imidazole acetaldehyde:NAD+ oxidoreductase (EC 1.2.1.3), encoded by (peg.735) or (peg.3801) or (peg.3991) or (peg.3888) or (peg.1936).
- H+ [extracellular] + Ethanol [cytosol] <-> H+ [cytosol] + Ethanol [extracellular]. ethanol transport out via proton antiport, encoded by (MANUAL) or (OPEN) or (PROBLEM).
- Amylose <-> Glycogen in the cytosol. 1,4-alpha-glucan branching enzyme (EC 2.4.1.18), encoded by peg.3101.
- Glycogen [extracellular] <-> Glycogen [cytosol]. Glycogen transport in, encoded by (BIOLOGIN) or (OPEN) or (PROBLEM).
- Phosphate + H+ + Glycogen <-> Glucose-1-phosphate + glycogen(n-1) in the cytosol. cpd00155 phosphorylase (EC 2.4.1.1), encoded by peg.3097.
- 2 Phosphate [cytosol] + Glucose-1-phosphate [extracellular] <-> 2 Phosphate [extracellular] + Glucose-1-phosphate [cytosol]. Glucose-1-phosphate transport via phosphate antiport, encoded by (BIOLOGIN) or (OPEN) or (PROBLEM).
- ATP + Glucose-1-phosphate <-> PPi + ADPglucose in the cytosol. ATP:alpha-D-glucose-1-phosphate adenyltransferase (EC 2.7.7.27), encoded by peg.3099 and peg.3100.
- ADPglucose + glycogen(n-1) <-> ADP + Glycogen in the cytosol. glycogen synthase (ADPGlc) (EC 2.4.1.21), encoded by peg.3098.
- UTP + Glucose-1-phosphate <-> PPi + UDP-glucose in the cytosol. UTP:alpha-D-glucose-1-phosphate uridylyltransferase (EC 2.7.7.9), encoded by (peg.1821) or (peg.3088) or (peg.3573).
- UDP-glucose -> H2O + UDP-4-oxo-6-deoxy-D-glucose in the cytosol. UDPglucose 4,6-hydro-lyase (EC 4.2.1.76), encoded by peg.1985.
- H2O + UDP-glucose -> Glucose-1-phosphate + UMP in the cytosol. UDPglucose pyrophosphohydrolase (EC 3.6.1.8), encoded by peg.3243.
- H2O + 2 NAD + UDP-glucose <-> 2 NADH + 3 H+ + UDPglucuronate in the cytosol. UDPglucose:NAD+ oxidoreductase (EC 1.1.1.22), encoded by (peg.3564) or (peg.3089) or (peg.3630).
- H2O + UDPglucuronate -> UMP + D-Glucuronate 1-phosphate in the cytosol. UDP-D-glucuronate pyrophosphohydrolase (periplasm) (EC 3.6.1.45), encoded by peg.3243.
- UDPglucuronate <-> UDP-L-iduronate in the cytosol. UDPglucuronate 5'-epimerase (EC 5.1.3.12), encoded by peg.3090.
- ATP + CoA + H+ + ocdca -> PPi + AMP + strcoa in the cytosol. fatty-acid--CoA ligase (octadecanoate) (EC 6.2.1.3), encoded by (peg.1027) or (peg.2859) or (peg.1829) or (peg.1036) or (peg.1720) or (peg.417).
- (S)-3-Hydroxybutyryl-CoA <-> H2O + Crotonyl-CoA in the cytosol. (S)-3-Hydroxybutanoyl-CoA hydro-lyase (EC 4.2.1.17), encoded by (peg.1719) or (peg.2857).
- NADH + H+ + Crotonyl-CoA -> NAD + Butyryl-CoA in the cytosol. Butanoyl-CoA:(acceptor) 2,3-oxidoreductase (EC 1.3.1.44), encoded by (peg.3724) or (peg.3287) or (peg.452).
- Isobutyryl-CoA <-> Butyryl-CoA in the cytosol. 2-Methylpropanoyl-CoA CoA-carbonylmutase (EC 5.4.99.13), encoded by GROWMATCH.
- 2 H2O + NAD + 3-Hydroxy-L-1-pyrroline-5-carboxylate <-> NADH + H+ + 4-Hydroxy-L-glutamate in the cytosol. L-1-Pyrroline-3-hydroxy-5-carboxylate:NAD+ oxidoreductase (EC 1.5.1.12), encoded by (peg.3784) or (peg.322).
- NADH + 2 H+ + 4-Hydroxy-L-glutamate <-> H2O + NAD + L-4-Hydroxyglutamatesemialdehyde in the cytosol. L-erythro-4-Hydroxyglutamate:NAD+ oxidoreductase (EC 1.5.1.12), encoded by (peg.3784) or (peg.322).
- H2O + (2R)-Phosphosulfolactate -> Phosphate + H+ + (2R)-3-Sulfolactate in the cytosol. (R)-2-phospho-3-sulfolactate phosphohydrolase (EC 3.1.3.71), encoded by peg.1094.
- H+ [extracellular] + 2-Phospho-D-glycerate [extracellular] <-> H+ [cytosol] + 2-Phospho-D-glycerate [cytosol]. D-Glycerate 2-phosphate transport in/out via proton symport, encoded by (BIOLOGIN) or (OPEN) or (PROBLEM).
- H2O [cytosol] + ATP [cytosol] + methanesulfonate [extracellular] -> ADP [cytosol] + Phosphate [cytosol] + H+ [cytosol] + methanesulfonate [cytosol]. methanesulfonate transport via ABC system, encoded by peg.882 and peg.883 and peg.884.
- H2O [cytosol] + ATP [cytosol] + Phosphate [extracellular] <-> ADP [cytosol] + 2 Phosphate [cytosol] + H+ [cytosol]. Orthophosphate-ABC transport (EC 3.6.3.27, 3.A.1.7.-, 7.3.2.1), encoded by peg.2499 and peg.2500 and peg.2501 and peg.2502 and peg.2503.
- H+ [extracellular] + 3'-CMP [extracellular] <-> H+ [cytosol] + 3'-CMP [cytosol]. 3'-CMP transport in via proton symport, encoded by (BIOLOGIN) or (OPEN) or (PROBLEM).
- H2O + 3'-CMP -> Phosphate + H+ + Cytidine in the cytosol. Cytidine 3'-phosphate phosphohydrolase (EC 3.1.3.6), encoded by (peg.784) or (peg.733).
- H+ [extracellular] + 2-Deoxy-D-glucose 6-phosphate [extracellular] <-> H+ [cytosol] + 2-Deoxy-D-glucose 6-phosphate [cytosol]. 2-Deoxy-D-Glucose 6-Phosphate transport in via proton symport, encoded by (BIOLOGIN) or (OPEN) or (PROBLEM).
- 2-Hydroxy-5-methyl-cis,cis-muconate <-> 2-Oxo-5-methyl-cis-muconate in the cytosol. 2-Hydroxy-5-methyl-cis,cis-muconate 2-Oxo-5-methyl-cis-muconate (EC 5.3.2.-), encoded by peg.3760.
- H2O [cytosol] + ATP [cytosol] + Fe2+ [extracellular] -> ADP [cytosol] + Phosphate [cytosol] + H+ [cytosol] + Fe2+ [cytosol]. iron (II) transport via ABC system, encoded by (peg.161 and peg.162 and peg.163) or (peg.381 and peg.382 and peg.383 and peg.384).
- (S)-3-Hydroxytetradecanoyl-CoA <-> H2O + (2E)-Tetradecenoyl-CoA in the cytosol. (S)-3-Hydroxytetradecanoyl-CoA hydro-lyase (EC 4.2.1.17), encoded by (peg.1719) or (peg.2857).
- NADH + H+ + (2E)-Tetradecenoyl-CoA -> NAD + Myristoyl-CoA in the cytosol. acyl-CoA dehydrogenase (tetradecanoyl-CoA) (EC 1.3.99.3), encoded by (peg.3724) or (peg.3287) or (peg.452).
- H+ [extracellular] + beta-Methylglucoside [extracellular] <-> H+ [cytosol] + beta-Methylglucoside [cytosol]. N-Acetyl-D-Galactosamine transport in via proton symport, encoded by (BIOLOGIN) or (OPEN) or (PROBLEM).
- H+ [extracellular] + D-Malate [extracellular] <-> H+ [cytosol] + D-Malate [cytosol]. D-malate transport in via proton symport, encoded by (peg.757) or (peg.3711) or (peg.444 and peg.447).
- NAD + D-Malate -> NADH + CO2 + Pyruvate in the cytosol. (R)-Malate:NAD+ oxidoreductase (decarboxylating) (EC 1.1.1.83), encoded by peg.401.
- H2O + Phytate -> Phosphate + H+ + Inositol 1,2,4,5,6-pentakisphosphate in the cytosol. myo-Inositol-hexakisphosphate 3-phosphohydrolase (EC 3.1.3.8), encoded by peg.1984.
- ATP + L-Homoserine <-> ADP + O-Phospho-L-homoserine in the cytosol. ATP:L-homoserine O-phosphotransferase (EC 2.7.1.39), encoded by peg.3230.
- H2O + O-Phospho-L-homoserine -> Phosphate + H+ + L-Threonine in the cytosol. O-Phospho-L-homoserine phospho-lyase (adding water) (EC 4.2.3.1), encoded by peg.3231.
- L-Threonine -> NH3 + 2-Oxobutyrate in the cytosol. L-threonine ammonia-lyase (EC 4.3.1.19), encoded by peg.2183.
- H+ [extracellular] + L-Threonine [extracellular] <-> H+ [cytosol] + L-Threonine [cytosol]. THRt2, encoded by (BIOLOGIN) or (OPEN) or (PROBLEM).
- H+ [extracellular] + Sorbitol [extracellular] <-> H+ [cytosol] + Sorbitol [cytosol]. D-sorbitol transport in via proton symport, encoded by peg.616.
- NADP + Sorbitol <-> NADPH + H+ + L-Sorbose in the cytosol. D-glucitol:NADP+ oxidoreductase (EC 1.1.1.289), encoded by GROWMATCH.
- L-Sorbose [extracellular] <-> L-Sorbose [cytosol]. L-sorbose reversible transport, encoded by (BIOLOGIN) or (OPEN) or (PROBLEM).
- H+ [extracellular] + Propionate [extracellular] <-> H+ [cytosol] + Propionate [cytosol]. propionate transport in/out via proton symport (EC 2.A.20.-.-), encoded by (BIOLOGIN) or (OPEN) or (PROBLEM).
- D-Gulitol [extracellular] <-> D-Gulitol [cytosol]. L-sorbitol transport via passive diffusion, encoded by peg.616.
- HMA <-> H2O + (2E)-Tetradecenoyl-[acp] in the cytosol. (3R)-3-Hydroxypalmitoyl-[acyl-carrier-protein] hydro-lyase (EC 2.3.1.85), encoded by peg.3644.
- NADH + H+ + (2E)-Tetradecenoyl-[acp] -> NAD + Myristoyl-ACP in the cytosol. Tetradecanoyl-[acyl-carrier protein]:malonyl-CoA (EC 1.3.1.9), encoded by (peg.1173) or (peg.2682).
- NADPH + H+ + (2E)-Tetradecenoyl-[acp] -> NADP + Myristoyl-ACP in the cytosol. Tetradecanoyl-[acyl-carrier protein]:malonyl-CoA (EC 1.3.1.10), encoded by peg.864.
- H+ [extracellular] + Cytidine [extracellular] -> H+ [cytosol] + Cytidine [cytosol]. Cytidine ion-coupled transport, encoded by (peg.3224) or (peg.3907) or (peg.3946).
- H2O + Inositol 1-phosphate -> Phosphate + H+ + L-Inositol in the cytosol. myo-Inositol 1-phosphate phosphahydrolase (EC 3.1.3.25), encoded by peg.1469.
- ATP + CoA + H+ + fa1 -> PPi + AMP + fa1coa in the cytosol. FACOAL140(ISO) (EC 6.2.1.3), encoded by (peg.1027) or (peg.2859) or (peg.1829) or (peg.1036) or (peg.1720) or (peg.417).
- H2O [cytosol] + ATP [cytosol] + Isethionate [extracellular] -> ADP [cytosol] + Phosphate [cytosol] + H+ [cytosol] + Isethionate [cytosol]. Isethionate transport via ABC system, encoded by peg.882 and peg.883 and peg.884.
- H2O [cytosol] + ATP [cytosol] + BIOT [extracellular] -> ADP [cytosol] + Phosphate [cytosol] + H+ [cytosol] + BIOT [cytosol]. Biotin ABC transporter, encoded by (peg.1037) or (peg.3209).
- H2O [cytosol] + ATP [cytosol] + Puromycin [cytosol] -> ADP [cytosol] + Phosphate [cytosol] + H+ [cytosol] + Puromycin [extracellular]. Puromycin efflux  via ABC system (EC 3.6.3.44), encoded by peg.308.
- H2O [cytosol] + ATP [cytosol] + gly-glu-L [extracellular] -> ADP [cytosol] + Phosphate [cytosol] + H+ [cytosol] + gly-glu-L [cytosol]. Dipeptide transport via ABC system (gly-glu), encoded by peg.1295 and peg.1296 and peg.1297 and peg.1298.
- Mn2+ [extracellular] + H+ [extracellular] -> Mn2+ [cytosol] + H+ [cytosol]. manganese transport in via proton symport (EC 2.A.55.-.-), encoded by peg.436.
- H+ [extracellular] + Citrulline [extracellular] -> H+ [cytosol] + Citrulline [cytosol]. L-Citrulline transport in via proton symport, encoded by (BIOLOGIN) or (OPEN) or (PROBLEM).
- H2O [cytosol] + ATP [cytosol] + Lipoate [extracellular] -> ADP [cytosol] + Phosphate [cytosol] + H+ [cytosol] + Lipoate [cytosol]. lipoic acid transport via ABC system, encoded by (MANUAL) or (OPEN) or (PROBLEM).
- ATP + H+ + Lipoate <-> PPi + Lipoyl-AMP in the cytosol. ATP:lipoate adenylyltransferase (EC 2.7.7.63), encoded by peg.2457.
- Lipoyl-AMP + Apoprotein <-> AMP + H+ + Protein N6-(lipoyl)lysine in the cytosol. rxn07585 (EC 2.7.7.63), encoded by peg.2457.
- H2O + 3 H+ + Allophanate -> 2 CO2 + 2 NH3 in the cytosol. Urea-1-carboxylate amidohydrolase (EC 3.5.1.54), encoded by peg.409.
- H+ [extracellular] + L-Gulonolactone [extracellular] <-> H+ [cytosol] + L-Gulonolactone [cytosol]. L-Gulonolactone transport in via proton symport, encoded by (BIOLOGIN) or (OPEN) or (PROBLEM).
- H2O + 1-Nitronaphthalene-5,6-oxide <-> 1,2-Dihydro-5-nitro-1,2-naphthalenediol in the cytosol. 1-nitronaphthalene-5,6-oxide hydrolase (EC 3.3.2.9), encoded by peg.858.
- H2O [cytosol] + ATP [cytosol] + Mn2+ [extracellular] -> ADP [cytosol] + Phosphate [cytosol] + Mn2+ [cytosol] + H+ [cytosol]. Manganese-ABC transport (EC 3.6.3.35, 3.A.1.15.-, 7.2.2.c), encoded by peg.3077 and peg.3078 and peg.3079 and peg.3080.
- 2 O2- -> O2 + H2O2 in the cytosol. Superoxide:superoxide oxidoreductase (EC 1.15.1.1), encoded by (peg.1938) or (peg.1945) or (peg.2506).
- 3 H2O + GTP -> PPi + Formate + H+ + 2,5-Diamino-6-(5'-phosphoribosylamino)-4-pyrimidineone in the cytosol. GTP 7,8-8,9-dihydrolase (pyrophosphate-forming) (EC 3.5.4.25), encoded by peg.2330.
- H2O + H+ + 2,5-Diamino-6-(5'-phosphoribosylamino)-4-pyrimidineone -> NH3 + 5-Amino-6--5-phosphoribosylaminouracil in the cytosol. 2,5-Diamino-6-hydroxy-4-(5-phosphoribosylamino)-pyrimidine (EC 3.5.4.26), encoded by peg.2332.
- NADP + 5-Amino-6--5-phosphoribitylaminouracil <-> NADPH + H+ + 5-Amino-6--5-phosphoribosylaminouracil in the cytosol. 5-amino-6-(5-phosphoribitylamino)uracil:NADP+ 1'-oxidoreductase (EC 1.1.1.193), encoded by peg.2332.
- NADPH + H+ + ALCTT <-> NADP + 2,3-Dihydroxy-isovalerate in the cytosol. 2,3-Dihydroxy-3-methylbutanoate:NADP+ oxidoreductase (isomerizing) (EC 1.1.1.86), encoded by peg.2832.
- NADP + 2,3-Dihydroxy-isovalerate <-> NADPH + H+ + 2-Oxo-3-hydroxyisovalerate in the cytosol. (R)-2,3-Dihydroxy-3-methylbutanoate:NADP+ oxidoreductase (EC 1.1.1.86), encoded by peg.2832.
- 2,3-Dihydroxy-isovalerate -> H2O + 3-Methyl-2-oxobutanoate in the cytosol. 2,3-Dihydroxy-3-methylbutanoate hydro-lyase (EC 4.2.1.9), encoded by peg.2193.
- H2O [cytosol] + ATP [cytosol] + Molybdate [extracellular] -> ADP [cytosol] + Phosphate [cytosol] + H+ [cytosol] + Molybdate [cytosol]. molybdate transport via ABC system (EC 3.6.3.29, 3.A.1.8.-), encoded by peg.3343 and peg.3344 and peg.3345.
- H+ [extracellular] + Glucuronate [extracellular] <-> H+ [cytosol] + Glucuronate [cytosol]. glucuronate transport in via proton symport (EC 2.A.1.14.-), encoded by peg.1237.
- Glucuronate <-> D-Fructuronate in the cytosol. D-Glucuronate ketol-isomerase (EC 5.3.1.12), encoded by peg.1231.
- NAD + D-Mannonate <-> NADH + H+ + D-Fructuronate in the cytosol. D-Mannonate:NAD+ 5-oxidoreductase (EC 1.1.1.57), encoded by peg.1236.
- H2O [cytosol] + ATP [cytosol] + Sulfoacetate [extracellular] -> ADP [cytosol] + Phosphate [cytosol] + H+ [cytosol] + Sulfoacetate [cytosol]. sulfoacetate transport via ABC system, encoded by peg.882 and peg.883 and peg.884.
- 2 H2O2 -> 2 H2O + O2 in the cytosol. hydrogen-peroxide:hydrogen-peroxide oxidoreductase (EC 1.11.1.6), encoded by (peg.3868) or (peg.3910) or (peg.881).
- H2O [cytosol] + ATP [cytosol] + Na+ [cytosol] -> ADP [cytosol] + Phosphate [cytosol] + H+ [cytosol] + Na+ [extracellular]. sodium transport out via ABC system (EC 3.6.3.7, 7.2.2.1, 7.2.2.3), encoded by peg.276 and peg.277.
- H2O [cytosol] + ATP [cytosol] + gamma-butyrobetaine [extracellular] -> ADP [cytosol] + Phosphate [cytosol] + H+ [cytosol] + gamma-butyrobetaine [cytosol]. gamma-butyrobetaine transport in via ABC system, encoded by peg.299 and peg.300 and peg.301.
- (R)-3-Hydroxyoctanoyl-[acyl-carrier protein] <-> H2O + (2E)-Octenoyl-[acp] in the cytosol. (3R)-3-Hydroxybutanoyl-[acyl-carrier-protein] hydro-lyase (EC 2.3.1.85), encoded by peg.3644.
- NADPH + H+ + (2E)-Octenoyl-[acp] -> NADP + Octanoyl-ACP in the cytosol. Octanoyl-[acyl-carrier protein]:malonyl-CoA (EC 1.3.1.10), encoded by peg.864.
- NADH + H+ + (2E)-Octenoyl-[acp] -> NAD + Octanoyl-ACP in the cytosol. Octanoyl-[acyl-carrier protein]:malonyl-CoA (EC 1.3.1.9), encoded by (peg.1173) or (peg.2682).
- H+ [extracellular] + Phosphoethanolamine [extracellular] <-> H+ [cytosol] + Phosphoethanolamine [cytosol]. O-Phosphoryl-Ethanolamine transport in via proton symport, encoded by (BIOLOGIN) or (OPEN) or (PROBLEM).
- H2O + Phosphoethanolamine -> Phosphate + NH3 + H+ + Acetaldehyde in the cytosol. Ethanolamine-phosphate phospho-lyase (deaminating) (EC 4.2.3.2), encoded by GROWMATCH.
- H+ [extracellular] + Trimetaphosphate [extracellular] <-> H+ [cytosol] + Trimetaphosphate [cytosol]. TMP transport in/out via proton symport, encoded by (BIOLOGIN) or (OPEN) or (PROBLEM).
- Antimonite_Sb [cytosol] <-> Antimonite_Sb [extracellular]. antimonite  transporter via uniport (EC 2.A.59.-.-), encoded by (MANUAL) or (OPEN) or (PROBLEM).
- H+ [extracellular] + D-Serine [extracellular] <-> H+ [cytosol] + D-Serine [cytosol]. D-serine transport in/out via proton symport (EC 2.A.3.1.-), encoded by (peg.562) or (peg.2712).
- D-Serine -> NH3 + Pyruvate in the cytosol. D-serine ammonia-lyase (EC 4.3.1.18), encoded by peg.2382.
- L-Malate [extracellular] + Na+ [extracellular] <-> L-Malate [cytosol] + Na+ [cytosol]. Na+/malate symporter, encoded by (peg.3161) or (peg.2361).
- NAD + L-Malate -> NADH + CO2 + Pyruvate in the cytosol. (S)-Malate:NADP+ oxidoreductase(oxaloacetate-decarboxylating) (EC 1.1.1.38), encoded by (peg.2360) or (peg.2991) or (peg.3712).
- NADP + L-Malate -> NADPH + CO2 + Pyruvate in the cytosol. (S)-Malate:NADP+ oxidoreductase(oxaloacetate-decarboxylating) (EC 1.1.1.38), encoded by peg.2925.
- H+ [extracellular] + L-Malate [extracellular] <-> H+ [cytosol] + L-Malate [cytosol]. L-malate transport in via proton symport (EC 2.A.56.-.-), encoded by (peg.3882) or (peg.757) or (peg.3711) or (peg.444 and peg.447).
- H+ + Tartrate -> CO2 + Glycerate in the cytosol. (R,R)-Tartrate carboxy-lyase (EC 4.1.1.73), encoded by peg.401.
- ATP + Nicotinamide ribonucleotide <-> NAD + PPi in the cytosol. ATP:nicotinamide-nucleotide adenylyltransferase (EC 2.7.7.1), encoded by peg.2567.
- H+ [extracellular] + L-Threonine phosphate [extracellular] <-> H+ [cytosol] + L-Threonine phosphate [cytosol]. L-Threonine phosphate transport in via proton symport, encoded by (BIOLOGIN) or (OPEN) or (PROBLEM).
- H2O + L-Threonine phosphate -> Phosphate + H+ + L-Threonine in the cytosol. phospho-L-threonine phosphatase (periplasmic), encoded by GROWMATCH.
- H2O [cytosol] + ATP [cytosol] + L-Histidine [extracellular] -> ADP [cytosol] + Phosphate [cytosol] + H+ [cytosol] + L-Histidine [cytosol]. L-Histidine-ABC transport (EC 3.6.3.21), encoded by peg.2937 and peg.2938 and peg.2939 and peg.2941.
- H+ [extracellular] + Xylose [extracellular] <-> H+ [cytosol] + Xylose [cytosol]. D-xylose transport in via proton symport, encoded by (peg.1761) or (peg.3402).
- Xylose <-> D-Lyxulose in the cytosol. D-Xylose ketol-isomerase (EC 5.3.1.5), encoded by peg.1764.
- D-Lyxulose <-> D-Lyxose in the cytosol. D-Lyxose ketol-isomerase (EC 5.3.1.15), encoded by peg.420.
- D-Altronate -> H2O + 2-keto-3-deoxygluconate in the cytosol. D-Altronate hydro-lyase (EC 4.2.1.7), encoded by peg.1240.
- H+ [extracellular] + 2-keto-3-deoxygluconate [extracellular] <-> H+ [cytosol] + 2-keto-3-deoxygluconate [cytosol]. 2-dehydro-3-deoxy-D-gluconate transport via proton symport, reversible, encoded by peg.2214.
- NAD + 2-keto-3-deoxygluconate <-> NADH + H+ + 2,5-Diketo-3-deoxy-D-gluconate in the cytosol. 2-Dehydro-3-deoxy-D-gluconate:NAD+ 5-oxidoreductase (EC 1.1.1.125), encoded by peg.2219.
- 5-Dehydro-4-deoxy-D-glucuronate <-> 2,5-Diketo-3-deoxy-D-gluconate in the cytosol. 5-Dehydro-4-deoxy-D-glucuronate ketol-isomerase (EC 5.3.1.17), encoded by peg.2218.
- ATP + 2-keto-3-deoxygluconate <-> ADP + 2-Keto-3-deoxy-6-phosphogluconate in the cytosol. ATP:2-dehydro-3-deoxy-D-gluconate 6-phosphotransferase (EC 2.7.1.45), encoded by peg.2216.
- NAD + CoA + Propanal <-> NADH + H+ + Propionyl-CoA in the cytosol. methylmalonate-semialdehyde dehydrogenase (propanol) (EC 1.2.1.27), encoded by peg.3981.
- ATP + Propionyl-CoA + H2CO3 -> ADP + Phosphate + H+ + (S)-2-Methyl-3-oxopropanoyl-CoA_C25H36N7O19P3S in the cytosol. Propanoyl-CoA:carbon-dioxide ligase (ADP-forming) (EC 6.4.1.3), encoded by peg.2396.
- NAD + CoA + 3-Oxo-2-methylpropanoate <-> NADH + CO2 + Propionyl-CoA in the cytosol. 2-Methyl-3-oxopropanoate:NAD+ oxidoreductase (CoA-propanoylating) (EC 1.2.1.27), encoded by peg.3981.
- H+ [extracellular] + 2',3'-Cyclic UMP [extracellular] <-> H+ [cytosol] + 2',3'-Cyclic UMP [cytosol]. 2',3'-Cyclic UMP transport in via proton symport, encoded by (BIOLOGIN) or (OPEN) or (PROBLEM).
- H2O + 2',3'-Cyclic UMP -> 3'-UMP in the cytosol. 2',3'-Cyclic UMP 3'-nucleotidohydrolase (EC 3.1.4.16), encoded by peg.784.
- H2O + 3'-UMP -> Phosphate + H+ + Uridine in the cytosol. Uridine 3'-monophosphate phosphohydrolase (EC 3.1.3.6), encoded by (peg.784) or (peg.733).
- H+ [extracellular] + 3'-UMP [extracellular] <-> H+ [cytosol] + 3'-UMP [cytosol]. 3'-UMP transport in via proton symport, encoded by (BIOLOGIN) or (OPEN) or (PROBLEM).
- H2O [cytosol] + ATP [cytosol] + Ectoine [extracellular] -> ADP [cytosol] + Phosphate [cytosol] + H+ [cytosol] + Ectoine [cytosol]. ecotine transport in via ABC system, encoded by peg.3386 and peg.3387 and peg.3388 and peg.3389.
- FADH2 + Dimethylacryloyl-CoA -> FAD + Isovaleryl-CoA in the cytosol. 3-Methylbutanoyl-CoA:(acceptor) 2,3-oxidoreductase (EC 1.3.99.3), encoded by peg.1830.
- H+ [extracellular] + BDOH [extracellular] <-> H+ [cytosol] + BDOH [cytosol]. Butanediol transport in/out via proton symport, encoded by (MANUAL) or (OPEN) or (PROBLEM).
- H+ [extracellular] + 3'-AMP [extracellular] <-> H+ [cytosol] + 3'-AMP [cytosol]. 3'-AMP transport in/out via proton symport, encoded by (BIOLOGIN) or (OPEN) or (PROBLEM).
- H2O + 3'-AMP -> Phosphate + H+ + Adenosine in the cytosol. 3'-Adenosine monophosphate phosphohydrolase (EC 3.1.3.6), encoded by (peg.784) or (peg.733).
- H2O + 4-Nitrophenyl phosphate -> Phosphate + H+ + PNP in the cytosol. 4-Nitrophenyl phosphate phosphohydrolase (EC 3.1.3.1), encoded by peg.574.
- ATP + CoA + H+ + fa4 -> PPi + AMP + fa4coa in the cytosol. FACOAL150(anteiso) (EC 6.2.1.3), encoded by (peg.1027) or (peg.2859) or (peg.1829) or (peg.1036) or (peg.1720) or (peg.417).
- NAD + (3S)-3-Hydroxyadipyl-CoA <-> NADH + H+ + 3-Oxoadipyl-CoA in the cytosol. (S)-3-hydroxyacyl-CoA:NAD+ oxidoreductase (EC 1.1.1.35), encoded by peg.3289.
- H2O [cytosol] + ATP [cytosol] + Cys-Gly [extracellular] -> ADP [cytosol] + Phosphate [cytosol] + H+ [cytosol] + Cys-Gly [cytosol]. Dipeptide transport via ABC system (cgly) (EC 3.6.3.23, 3.A.1.5.-), encoded by peg.1295 and peg.1296 and peg.1297 and peg.1298.
- 2 H+ + Carbamate <-> CO2 + NH3 in the cytosol. carbamate hydro-lyase (EC 4.2.1.104), spontaneous (no gene).
- H2O [cytosol] + ATP [cytosol] + Lanthionine [extracellular] -> ADP [cytosol] + Phosphate [cytosol] + H+ [cytosol] + Lanthionine [cytosol]. lanthionine transport via ABC system, encoded by (MANUAL) or (OPEN) or (PROBLEM).
- Arsenate [cytosol] -> Arsenate [extracellular]. Arsenate transporter, encoded by (peg.2581) or (peg.3610) or (peg.534).
- NAD + Tartrate <-> NADH + H+ + Oxaloglycolate in the cytosol. tartrate dehydrogenase (EC 1.1.1.93), encoded by peg.401.
- NAD + meso-Tartrate <-> NADH + H+ + Oxaloglycolate in the cytosol. meso-Tartaric acid:NAD+ oxidoreductase (EC 1.1.1.93), encoded by peg.401.
- H2O + 4-Imidazolone-5-propanoate -> N-Formimino-L-glutamate in the cytosol. 4-imidazolone-5-propanoate amidohydrolase (EC 3.5.2.7), encoded by peg.3942.
- ATP + CoA + H+ + fa3 -> PPi + AMP + fa3coa in the cytosol. FACOAL150(ISO) (EC 6.2.1.3), encoded by (peg.1027) or (peg.2859) or (peg.1829) or (peg.1036) or (peg.1720) or (peg.417).
- H2O [cytosol] + ATP [cytosol] + crotonobetaine [extracellular] -> ADP [cytosol] + Phosphate [cytosol] + H+ [cytosol] + crotonobetaine [cytosol]. Crotono-betaine ABC transport, encoded by peg.299 and peg.300 and peg.301.
- H+ [extracellular] + 2'-Cytidylic acid [extracellular] <-> H+ [cytosol] + 2'-Cytidylic acid [cytosol]. Cytidine- 2'- Monophosphate transport in via proton symport, encoded by (BIOLOGIN) or (OPEN) or (PROBLEM).
- H2O [cytosol] + ATP [cytosol] + Choline sulfate [extracellular] -> ADP [cytosol] + Phosphate [cytosol] + H+ [cytosol] + Choline sulfate [cytosol]. Choline ABC transport, encoded by (peg.3376 and peg.3377 and peg.3378 and peg.3379) or (peg.3386 and peg.3387 and peg.3388 and peg.3389).
- ATP + NH3 + Undecaprenyl-diphospho-N-acetylmuramoyl-(N-acetylglucosamine)-L-alanyl-gamma-D-glutamyl-L-lysyl-D-alanyl-D-alanine -> ADP + Phosphate + H+ + Undecaprenyl-diphospho-N-acetylmuramoyl-(N-acetylglucosamine)-L-alanyl-D-isoglutaminyl-L-lysyl-D-alanyl-D-alanine in the cytosol. Undecaprenyl-diphospho-N-acetylmuramoyl-(N-acetylglucosamine)- (EC 6.3.1.2), encoded by peg.1750.
- H+ [extracellular] + D-Mannosamine [extracellular] -> H+ [cytosol] + D-Mannosamine [cytosol]. D-Mannosamine transport in via proton symport, encoded by (BIOLOGIN) or (OPEN) or (PROBLEM).
- H+ + 3-Octaprenyl-4-hydroxybenzoate -> CO2 + 2-Octaprenylphenol in the cytosol. Octaprenyl-hydroxybenzoate decarboxylase (EC 4.1.1.-), encoded by peg.364.
- H2O + Penam -> H+ + Penicilloic acid in the cytosol. Penicillin hydrolase (EC 3.5.2.6), encoded by (peg.1883) or (peg.210) or (peg.167).
- ATP + Shikimate <-> ADP + 3-phosphoshikimate in the cytosol. ATP:shikimate 3-phosphotransferase (EC 2.7.1.71), encoded by peg.316.
- H2O + ATP -> ADP + Phosphate + H+ in the cytosol. ATP phosphohydrolase (protein-secreting) (EC 3.6.1.3), spontaneous (no gene).
- K+ [extracellular] <-> K+ [cytosol]. Potassium uptake (EC 1.A.1.-.-), encoded by (peg.1423) or (peg.794).
- H2O [cytosol] + ATP [cytosol] + ethanesulfonate [extracellular] -> ADP [cytosol] + Phosphate [cytosol] + H+ [cytosol] + ethanesulfonate [cytosol]. ethanesulfonate transport via ABC system, encoded by peg.882 and peg.883 and peg.884.
- H+ + 2-Hydroxy-3-keto-5-methylthiopentenyl-1-phosphate -> 2,3-diketo5-methylthio-1-phosphopentane in the cytosol. 2,3-diketo-5-methylthiopentyl-1-phosphate enolase (EC 3.1.3.77), encoded by peg.1361.
- H+ + ALCTT -> CO2 + ACTN in the cytosol. 2-Acetolactate carboxy-lyase (EC 4.1.1.5), encoded by peg.3607.
- ATP + UDP <-> ADP + UTP in the cytosol. ATP:nucleoside-diphosphate phosphatransferase (EC 2.7.4.6), encoded by peg.2277.
- H+ + H2CO3 <-> H2O + CO2 in the cytosol. Carbonic acid hydro-lyase (EC 4.2.1.1), encoded by (peg.3072) or (peg.3473).
- ATP + AMP <-> 2 ADP in the cytosol. ATP:AMP phosphotransferase (EC 2.7.4.3), encoded by peg.137.
- 2-Aminoadipate 6-semialdehyde -> H2O + H+ + delta1-Piperideine-6-L-carboxylate in the cytosol. 2-Aminoadipate 6-semialdehyde (EC 1.4.1.18), spontaneous (no gene).
- NADPH + H+ + L-Glutamyl-tRNA-Glu <-> NADP + L-Glutamate1-semialdehyde + tRNA-Glu in the cytosol. L-glutamate-semialdehyde: NADP+ (EC 1.2.1.70), encoded by peg.2820.
- 5-Aminolevulinate <-> L-Glutamate1-semialdehyde in the cytosol. (S)-4-Amino-5-oxopentanoate 4,5-aminomutase (EC 5.4.3.8), encoded by (peg.2815) or (peg.870).
- H2O [cytosol] + ATP [cytosol] + ala-L-glu-L [extracellular] -> ADP [cytosol] + Phosphate [cytosol] + H+ [cytosol] + ala-L-glu-L [cytosol]. Dipeptide transport via ABC system (ala-glu) (EC 3.A.1.5.-), encoded by peg.1295 and peg.1296 and peg.1297 and peg.1298.
- H2O [cytosol] + ATP [cytosol] + Gly-Gln [extracellular] -> ADP [cytosol] + Phosphate [cytosol] + H+ [cytosol] + Gly-Gln [cytosol]. Dipeptide transport via ABC system (gly-gln) (EC 3.6.3.23, 3.A.1.5.-), encoded by peg.1295 and peg.1296 and peg.1297 and peg.1298.
- L-2-Amino-6-oxopimelate -> H2O + H+ + tetrahydrodipicolinate in the cytosol. rxn03012 (EC 3.5.99.-), spontaneous (no gene).
- H2O [cytosol] + ATP [cytosol] + L-Methionine [extracellular] -> ADP [cytosol] + Phosphate [cytosol] + L-Methionine [cytosol] + H+ [cytosol]. L-Methionine ABC transport (EC 3.6.3.22), encoded by (peg.3278 and peg.3279 and peg.3280) or (peg.907 and peg.908 and peg.911) or (peg.3044 and peg.3045 and peg.3048).
- D-Mannonate -> H2O + 2-keto-3-deoxygluconate in the cytosol. D-mannonate hydro-lyase (EC 4.2.1.8), encoded by peg.1235.
- H2O [cytosol] -> H2O [extracellular]. H2Ot5, spontaneous (no gene).
- ATP + L-Lyxulose <-> ADP + L-Xylulose 1-phosphate in the cytosol. ATP:L-rhamnulose 1-phosphotransferase (EC 2.7.1.5), encoded by peg.3123.
- H2O [cytosol] + ATP [cytosol] + gly-asn-L [extracellular] -> ADP [cytosol] + Phosphate [cytosol] + H+ [cytosol] + gly-asn-L [cytosol]. Dipeptide transport via ABC system (gly-asn) (EC 3.A.1.5.-), encoded by peg.1295 and peg.1296 and peg.1297 and peg.1298.
- H+ [extracellular] + Methyl beta-D-galactoside [extracellular] <-> H+ [cytosol] + Methyl beta-D-galactoside [cytosol]. Methyl beta-D-galactoside transport in via proton symport, encoded by (BIOLOGIN) or (OPEN) or (PROBLEM).
- NAD + beta-D-Glucose <-> NADH + H+ + Gluconolactone in the cytosol. beta-D-Glucose:NAD+ 1-oxoreductase (EC 1.1.1.47), encoded by (peg.284) or (peg.394).
- NADP + beta-D-Glucose <-> NADPH + H+ + Gluconolactone in the cytosol. beta-D-Glucose:NADP+ 1-oxoreductase (EC 1.1.1.47), encoded by (peg.284) or (peg.394).
- H2O + Gluconolactone <-> H+ + GLCN in the cytosol. D-Glucono-1,5-lactone lactonohydrolase (EC 3.1.1.17), encoded by peg.3326.
- H+ [extracellular] + GLCN [extracellular] <-> H+ [cytosol] + GLCN [cytosol]. D-gluconate transport via proton symport, encoded by (peg.1956) or (peg.4013).
- H2O + (R)-S-Lactoylglutathione -> GSH + H+ + D-Lactate in the cytosol. S-(2-Hydroxyacyl)glutathione hydrolase (EC 3.1.2.6), encoded by (peg.2483) or (peg.1711).
- ATP + CoA + H+ + fa12 -> PPi + AMP + fa12coa in the cytosol. FACOAL170(anteiso) (EC 6.2.1.3), encoded by (peg.1027) or (peg.2859) or (peg.1829) or (peg.1036) or (peg.1720) or (peg.417).
- H2O [cytosol] + ATP [cytosol] + Cd2+ [cytosol] -> ADP [cytosol] + Phosphate [cytosol] + H+ [cytosol] + Cd2+ [extracellular]. cadmium transport out via ABC system (EC 3.6.3.3, 3.6.3.46, 3.A.3.-.-), encoded by (peg.1387) or (peg.3355).
- H+ [extracellular] + K+ [extracellular] + Cd2+ [cytosol] <-> H+ [cytosol] + K+ [cytosol] + Cd2+ [extracellular]. cadminum transport out via antiport, encoded by peg.2667.
- H2O [cytosol] + ATP [cytosol] + Amylotriose [extracellular] -> ADP [cytosol] + Phosphate [cytosol] + H+ [cytosol] + Amylotriose [cytosol]. Maltotriose transport via ABC system (EC 3.6.3.18), encoded by (BIOLOGIN) or (OPEN) or (PROBLEM).
- H2O + GTP -> Formate + H+ + 7,8-Dihydroneopterin 3'-triphosphate in the cytosol. GTP 7,8-8,9-dihydrolase (EC 3.5.4.16), encoded by (peg.2282) or (peg.335).
- 3 H2O + 7,8-Dihydroneopterin 3'-triphosphate -> 3 Phosphate + 3 H+ + Dihydroneopterin in the cytosol. 2-Amino-4-hydroxy-6-(erythro-1,2,3-trihydroxypropyl) (EC 3.1.3.1), encoded by (peg.574) or (peg.941).
- ATP + CoA + H+ + Myristic acid -> PPi + AMP + Myristoyl-CoA in the cytosol. fatty-acid--CoA ligase (tetradecanoate) (EC 6.2.1.3), encoded by (peg.1027) or (peg.1036) or (peg.2859) or (peg.1829) or (peg.1720) or (peg.417).
- H+ [extracellular] + Cytosine [extracellular] <-> H+ [cytosol] + Cytosine [cytosol]. cytosine transport in via proton symport, encoded by (peg.3876) or (peg.3654).
- H+ [extracellular] + 5-Oxoproline [extracellular] <-> H+ [cytosol] + 5-Oxoproline [cytosol]. L-Pyroglutamic Acid transport in via proton symport, encoded by (BIOLOGIN) or (OPEN) or (PROBLEM).
- H+ [extracellular] + D-O-Phosphoserine [extracellular] <-> H+ [cytosol] + D-O-Phosphoserine [cytosol]. D-O-Phosphoserine transport in/out via proton symport, encoded by (BIOLOGIN) or (OPEN) or (PROBLEM).
- H2O + D-O-Phosphoserine -> Phosphate + H+ + D-Serine in the cytosol. D-O-Phosphoserine phosphohydrolase (EC 3.1.3.3), encoded by peg.474.
- H+ [extracellular] + D-Psicose [extracellular] <-> H+ [cytosol] + D-Psicose [cytosol]. D-Psicose transport in via proton symport, encoded by (BIOLOGIN) or (OPEN) or (PROBLEM).
- H2O + Inositol 4-phosphate -> Phosphate + H+ + L-Inositol in the cytosol. myo-Inositol 4-phosphate phosphahydrolase (EC 3.1.3.25), encoded by peg.1469.
- fe3 [extracellular] -> fe3 [cytosol]. FE3t4, encoded by peg.3831 and peg.3832.
- H+ [extracellular] + AMP 2'-phosphate [extracellular] <-> H+ [cytosol] + AMP 2'-phosphate [cytosol]. Adenosine- 2'-Monophosphate transport in via proton symport, encoded by (BIOLOGIN) or (OPEN) or (PROBLEM).
- H2O [cytosol] + ATP [cytosol] + Butyro-betaine [extracellular] -> ADP [cytosol] + Phosphate [cytosol] + H+ [cytosol] + Butyro-betaine [cytosol]. Butyro-betaine ABC transport, encoded by peg.299 and peg.300 and peg.301.
- H2O + H+ + dCMP -> NH3 + dUMP in the cytosol. dCMP aminohydrolase (EC 3.5.4.12), encoded by peg.2561.
- H2O [cytosol] + ATP [cytosol] + ARSENOBETAINE [extracellular] -> ADP [cytosol] + Phosphate [cytosol] + H+ [cytosol] + ARSENOBETAINE [cytosol]. arsenobetaine transport in via ABC system, encoded by peg.299 and peg.300 and peg.301.
- (S)-Hydroxyhexanoyl-CoA <-> H2O + (2E)-Hexenoyl-CoA in the cytosol. (S)-Hydroxyhexanoyl-CoA hydro-lyase (EC 4.2.1.17), encoded by (peg.1719) or (peg.2857).
- NADH + H+ + (2E)-Hexenoyl-CoA -> NAD + Hexanoyl-CoA in the cytosol. acyl-CoA dehydrogenase (hexanoyl-CoA) (EC 1.3.99.3), encoded by (peg.3724) or (peg.3287) or (peg.452).
- H2O [cytosol] + ATP [cytosol] + fe3 [extracellular] -> ADP [cytosol] + Phosphate [cytosol] + H+ [cytosol] + fe3 [cytosol]. Fe3+-ABC transport (EC 3.6.3.30, 7.2.2.e), encoded by (peg.381 and peg.382 and peg.383 and peg.384) or (peg.161 and peg.162 and peg.163).